Thiamine metabolism - Aeromonas hydrophila J-1
KEGG pathway ahj00730
Organism: Aeromonas hydrophila J-1 (Prokaryotes > Bacteria > other Gammaproteobacteria > Aeromonas)
The steps and any description are KEGG's general ones. This genome's genes are matched to them by orthology.
Class: Metabolism > Metabolism of cofactors and vitamins

[Thiamine biosynthesis, prokaryotes, AIR (+ DXP/tyrosine) => TMP/TPP (module M00127, complete in this genome)]
(1) Sulfur-carrier protein => Adenylyl-[sulfur-carrier protein]. Sulfur-carrier protein + ATP <=> Adenylyl-[sulfur-carrier protein] + Diphosphate (R07459, EC 2.7.7.73). Catalysed by sulfur carrier protein ThiS adenylyltransferase: V469_20900.
(2) Adenylyl-[sulfur-carrier protein] => Thiocarboxy-[sulfur-carrier protein]. [Enzyme]-S-sulfanylcysteine + Adenylyl-[sulfur-carrier protein] + Reduced acceptor <=> AMP + Thiocarboxy-[sulfur-carrier protein] + [Enzyme]-cysteine + Acceptor (R07461, EC 2.8.1.4). Catalysed by tRNA uracil 4-sulfurtransferase: V469_13900.
(3) New starting compound: L-Tyrosine => Iminoglycine. L-Tyrosine + S-Adenosyl-L-methionine + Reduced acceptor <=> Iminoglycine + 4-Cresol + 5'-Deoxyadenosine + L-Methionine + Acceptor (R10246, EC 4.1.99.19). Catalysed by 2-iminoacetate synthase: thiH (V469_20885).
(4) 1-Deoxy-D-xylulose 5-phosphate + Iminoglycine + Thiocarboxy-[sulfur-carrier protein] => 2-[(2R,5Z)-2-Carboxy-4-methylthiazol-5(2H)-ylidene]ethyl phosphate. 1-Deoxy-D-xylulose 5-phosphate + Iminoglycine + Thiocarboxy-[sulfur-carrier protein] <=> 2-[(2R,5Z)-2-Carboxy-4-methylthiazol-5(2H)-ylidene]ethyl phosphate + Sulfur-carrier protein + 2 H2O (R10247, EC 2.8.1.10). Catalysed by thiazole synthase: V469_20890.
(5) 2-[(2R,5Z)-2-Carboxy-4-methylthiazol-5(2H)-ylidene]ethyl phosphate => 2-(2-Carboxy-4-methylthiazol-5-yl)ethyl phosphate. Reaction R09977. No gene is listed for this step.
(6) New starting compound: Aminoimidazole ribotide => 4-Amino-2-methyl-5-(phosphooxymethyl)pyrimidine. Aminoimidazole ribotide + S-Adenosyl-L-methionine <=> 4-Amino-2-methyl-5-(phosphooxymethyl)pyrimidine + 5'-Deoxyadenosine + L-Methionine + Formate + CO (R03472, EC 4.1.99.17). Catalysed by phosphomethylpyrimidine synthase: V469_20910.
(7) 4-Amino-2-methyl-5-(phosphooxymethyl)pyrimidine => 4-Amino-5-hydroxymethyl-2-methylpyrimidine diphosphate. ATP + 4-Amino-2-methyl-5-(phosphooxymethyl)pyrimidine <=> ADP + 4-Amino-5-hydroxymethyl-2-methylpyrimidine diphosphate (R04509, EC 2.7.4.7). Catalysed by hydroxymethylpyrimidine kinase / phosphomethylpyrimidine kinase / thiamine-phosphate diphosphorylase: V469_20905.
(8) 4-Amino-5-hydroxymethyl-2-methylpyrimidine diphosphate + 2-(2-Carboxy-4-methylthiazol-5-yl)ethyl phosphate => Thiamin monophosphate. 4-Amino-5-hydroxymethyl-2-methylpyrimidine diphosphate + 2-(2-Carboxy-4-methylthiazol-5-yl)ethyl phosphate <=> Thiamin monophosphate + Diphosphate + CO2 (R10712, EC 2.5.1.3). Catalysed by hydroxymethylpyrimidine kinase / phosphomethylpyrimidine kinase / thiamine-phosphate diphosphorylase: V469_20905.
(9) Thiamin monophosphate => Thiamin diphosphate. ATP + Thiamin monophosphate <=> ADP + Thiamin diphosphate (R00617, EC 2.7.4.16). Catalysed by thiamine-monophosphate kinase: V469_04825.

[Thiamine salvage pathway, HMP/HET => TMP (module M00899, partly present)]
(1) 5-(2-Hydroxyethyl)-4-methylthiazole => 4-Methyl-5-(2-phosphooxyethyl)thiazole. Reaction R04448. No gene is listed for this step.
(2) New starting compound: 4-Amino-5-hydroxymethyl-2-methylpyrimidine => 4-Amino-2-methyl-5-(phosphooxymethyl)pyrimidine. ATP + 4-Amino-5-hydroxymethyl-2-methylpyrimidine <=> ADP + 4-Amino-2-methyl-5-(phosphooxymethyl)pyrimidine (R03471, EC 2.7.1.49). Catalysed by hydroxymethylpyrimidine kinase / phosphomethylpyrimidine kinase / thiamine-phosphate diphosphorylase: V469_20905.
(3) 4-Amino-2-methyl-5-(phosphooxymethyl)pyrimidine => 4-Amino-5-hydroxymethyl-2-methylpyrimidine diphosphate. Reaction R04509 (V469_20905), as in step 7 of module M00127.
(4) 4-Amino-5-hydroxymethyl-2-methylpyrimidine diphosphate + 4-Methyl-5-(2-phosphooxyethyl)thiazole => Thiamin monophosphate. 4-Amino-5-hydroxymethyl-2-methylpyrimidine diphosphate + 4-Methyl-5-(2-phosphooxyethyl)thiazole <=> Diphosphate + Thiamin monophosphate (R03223, EC 2.5.1.3). Catalysed by hydroxymethylpyrimidine kinase / phosphomethylpyrimidine kinase / thiamine-phosphate diphosphorylase: V469_20905.

[Further reactions]
* Thiamin monophosphate => Thiamine. Thiamin monophosphate + H2O <=> Thiamine + Orthophosphate (R02135, EC 3.1.3.1, 3.1.3.100). Catalysed by alkaline phosphatase: V469_07540, V469_07545; ribosome biogenesis GTPase / thiamine phosphate phosphatase: V469_04180.
* Thiamin diphosphate => Thiamin monophosphate. Thiamin diphosphate + H2O <=> Thiamin monophosphate + Orthophosphate (R00615, EC 3.6.1.-). Catalysed by ribosome biogenesis GTPase / thiamine phosphate phosphatase: V469_04180.
* Thiamin diphosphate => Thiamin triphosphate. Thiamin diphosphate + ADP <=> Thiamin triphosphate + AMP (R11319, EC 2.7.4.3). Catalysed by adenylate kinase: V469_09435.
* Thiamine => Thiamin monophosphate. ATP + Thiamine <=> ADP + Thiamin monophosphate (R02134, EC 2.7.1.89). Catalysed by thiamine kinase: V469_08820.
* D-Glyceraldehyde 3-phosphate + Pyruvate => 1-Deoxy-D-xylulose 5-phosphate. Pyruvate + D-Glyceraldehyde 3-phosphate <=> 1-Deoxy-D-xylulose 5-phosphate + CO2 (R05636, EC 2.2.1.7). Catalysed by 1-deoxy-D-xylulose-5-phosphate synthase: V469_04855.
* [Enzyme]-cysteine + L-Cysteine => [Enzyme]-S-sulfanylcysteine. [Enzyme]-cysteine + L-Cysteine <=> [Enzyme]-S-sulfanylcysteine + L-Alanine (R07460, EC 2.8.1.7). Catalysed by cysteine desulfurase: V469_13590.

[Compounds on the reference map, across all species]
NAD+; Pyridoxal phosphate; Pyruvate; Glycine; Thiamin diphosphate; L-Tyrosine; L-Cysteine; D-Glyceraldehyde 3-phosphate; Thiamine; Thiamin monophosphate; 4-Amino-5-hydroxymethyl-2-methylpyrimidine; Thiamine acetic acid; Thiamin triphosphate; Aminoimidazole ribotide; 5-(2-Hydroxyethyl)-4-methylthiazole; 4-Methyl-5-(2-phosphooxyethyl)thiazole; 4-Amino-2-methyl-5-(phosphooxymethyl)pyrimidine; 4-Amino-5-hydroxymethyl-2-methylpyrimidine diphosphate; Thiamine aldehyde; 1-Deoxy-D-xylulose 5-phosphate; Iminoglycine; Sulfur-carrier protein; [Enzyme]-cysteine; [Enzyme]-S-sulfanylcysteine; Adenylyl-[sulfur-carrier protein]; Thiocarboxy-[sulfur-carrier protein]; N-Formyl-4-amino-5-aminomethyl-2-methylpyrimidine; 2-[(2R,5Z)-2-Carboxy-4-methylthiazol-5(2H)-ylidene]ethyl phosphate; 2-(2-Carboxy-4-methylthiazol-5-yl)ethyl phosphate; 4-Amino-5-aminomethyl-2-methylpyrimidine; ADP-5-ethyl-4-methylthiazole-2-carboxylate

[Modules complete in this genome]
* Thiamine biosynthesis, prokaryotes, AIR (+ DXP/tyrosine) => TMP/TPP (M00127)

[Related pathways]
* Glycolysis / Gluconeogenesis; Purine metabolism; Glycine, serine and threonine metabolism; Cysteine and methionine metabolism; Phenylalanine, tyrosine and tryptophan biosynthesis; Vitamin B6 metabolism
